One subsystem of EMBL GEMs Bacillus massiliogorillae G2, a genome-scale metabolic model of Bacillus massiliogorillae G2: 85 reactions and 1 gene.
The model file names no subsystems; reactions are grouped by the subsystem or pathway that their identifiers have in BiGG, VMH, KEGG or MetaCyc, so a group may be only a fragment of its pathway.

reaction | equation | compartment | EC | gene rule | PMID
23cAMP transport via diffusion (extracellular to periplasm) | 2',3'-Cyclic AMP [extracellular space] ⇌ 2',3'-Cyclic AMP [periplasm] | several | - | - | -
23cCMP transport via diffusion (extracellular to periplasm) | 2',3'-Cyclic CMP [extracellular space] ⇌ 2',3'-Cyclic CMP [periplasm] | several | - | - | -
23cGMP transport via diffusion (extracellular to periplasm) | 2',3'-Cyclic GMP [extracellular space] ⇌ 2',3'-Cyclic GMP [periplasm] | several | - | - | -
23cUMP transport via diffusion (extracellular to periplasm) | 2',3'-Cyclic UMP [extracellular space] ⇌ 2',3'-Cyclic UMP [periplasm] | several | - | - | -
3 hydroxyphenylacetic acid transport via diffusion extracellular to periplasm | 3 Hydroxyphenylacetic acid [extracellular space] ⇌ 3 Hydroxyphenylacetic acid [periplasm] | several | - | - | -
LalaDgluMdap (tripeptide) transport via diffusion (extracellular to periplasm) | L-alanine-D-glutamate-meso-2,6-diaminoheptanedioate [extracellular space] ⇌ L-alanine-D-glutamate-meso-2,6-diaminoheptanedioate [periplasm] | several | - | - | -
5-Dehydro-D-gluconate transport via diffusion (extracellular to periplasm) | 5-Dehydro-D-gluconate [extracellular space] ⇌ 5-Dehydro-D-gluconate [periplasm] | several | - | - | -
N-Acetyl-D-glucosamine transport via diffusion (extracellular to periplasm) | N-Acetyl-D-glucosamine [extracellular space] ⇌ N-Acetyl-D-glucosamine [periplasm] | several | - | - | -
Acetate transport via diffusion (extracellular to periplasm) | Acetate [extracellular space] ⇌ Acetate [periplasm] | several | - | WP_042351810.1 | -
L-alanine transport via diffusion (extracellular to periplasm) | L-Alanine [extracellular space] ⇌ L-Alanine [periplasm] | several | - | - | -
L-aspartate transport via diffusion (extracellular to periplasm) | L-Aspartate [extracellular space] ⇌ L-Aspartate [periplasm] | several | - | - | -
Beta-alanine transport via diffusion (extracellular to periplasm) | Beta-Alanine [extracellular space] ⇌ Beta-Alanine [periplasm] | several | - | - | -
Butanesulfonate transport via diffusion (extracellular to periplasm) | Butanesulfonate [extracellular space] ⇌ Butanesulfonate [periplasm] | several | - | WP_042351810.1 | -
Butyrate transport via diffusion (extracellular to periplasm) | Butyrate (n-C4:0) [extracellular space] ⇌ Butyrate (n-C4:0) [periplasm] | several | - | WP_042351810.1 | -
Calcium (Ca+2) transport via diffusion (extracellular to periplasm) | Calcium [extracellular space] ⇌ Calcium [periplasm] | several | 3.6.3.8 | WP_042351810.1 | -
Cadmium (Cd+2) transport via diffusion (extracellular to periplasm) | Cadmium [extracellular space] ⇌ Cadmium [periplasm] | several | - | WP_042351810.1 | -
Choline transport via diffusion (extracellular to periplasm) | Choline [extracellular space] ⇌ Choline [periplasm] | several | - | - | -
Chloride (Cl-1) transport via diffusion (extracellular to periplasm) | Chloride [extracellular space] ⇌ Chloride [periplasm] | several | - | WP_042351810.1 | -
CO2 transport via diffusion (extracellular to periplasm) | CO2 [extracellular space] ⇌ CO2 [periplasm] | several | - | WP_042351810.1 | -
Cobalt (Co+2) transport via diffusion (extracellular to periplasm) | Co2+ [extracellular space] ⇌ Co2+ [periplasm] | several | - | WP_042351810.1 | -
L-carnitine transport via diffusion (extracellular to periplasm) | L-Carnitine [extracellular space] ⇌ L-Carnitine [periplasm] | several | - | - | -
Cytosine transport via diffusion (extracellular to periplasm) | Cytosine [extracellular space] ⇌ Cytosine [periplasm] | several | - | - | -
Copper (Cu+2) transport via diffusion (extracellular to periplasm) | Cu2+ [extracellular space] ⇌ Cu2+ [periplasm] | several | - | WP_042351810.1 | -
Copper (Cu+1) transport via diffusion (extracellular to periplasm) | Cu+ [extracellular space] ⇌ Cu+ [periplasm] | several | - | WP_042351810.1 | -
Decanoate transport via diffusion (extracellular to periplasm) | Decanoate (n-C10:0) [extracellular space] ⇌ Decanoate (n-C10:0) [periplasm] | several | - | - | -
D-serine transport via diffusion (extracellular to periplasm) | D-Serine [extracellular space] ⇌ D-Serine [periplasm] | several | - | - | -
Ethanesulfonate transport via diffusion (extracellular to periplasm) | Ethanesulfonate [extracellular space] ⇌ Ethanesulfonate [periplasm] | several | - | WP_042351810.1 | -
Ethanol transport via diffusion (extracellular to periplasm) | Ethanol [extracellular space] ⇌ Ethanol [periplasm] | several | - | WP_042351810.1 | -
Iron (II) transport via diffusion (extracellular to periplasm) | Fe2+ [extracellular space] ⇌ Fe2+ [periplasm] | several | - | WP_042351810.1 | -
Iron (III) transport via diffusion (extracellular to periplasm) | Fe3+ [extracellular space] ⇌ Fe3+ [periplasm] | several | - | WP_042351810.1 | -
Formate transport via diffusion (extracellular to periplasm) | Formate [extracellular space] ⇌ Formate [periplasm] | several | - | WP_042351810.1 | -
D-fructose transport via diffusion (extracellular to periplasm) | D-Fructose [extracellular space] ⇌ D-Fructose [periplasm] | several | - | - | -
Fumarate transport via diffusion (extracellular to periplasm) | Fumarate [extracellular space] ⇌ Fumarate [periplasm] | several | - | - | -
Glycero-3-phosphoethanolamine transport via diffusion (extracellular to periplasm) | Sn-Glycero-3-phosphoethanolamine [extracellular space] ⇌ Sn-Glycero-3-phosphoethanolamine [periplasm] | several | - | - | -
Gamma-butyrobetaine transport via diffusion (extracellular to periplasm) | Gamma-butyrobetaine [extracellular space] ⇌ Gamma-butyrobetaine [periplasm] | several | - | - | -
D-glucuronat transport via diffusion (extracellular to periplasm) | D-Glucuronate [extracellular space] ⇌ D-Glucuronate [periplasm] | several | - | WP_042351810.1 | -
Glycerol-3-phosphate transport via diffusion (extracellular to periplasm) | Glycerol 3-phosphate [extracellular space] ⇌ Glycerol 3-phosphate [periplasm] | several | - | - | -
Glycerol transport via diffusion (extracellular to periplasm) | Glycerol [extracellular space] ⇌ Glycerol [periplasm] | several | - | WP_042351810.1 | -
Glycine transport via diffusion (extracellular to periplasm) | Glycine [extracellular space] ⇌ Glycine [periplasm] | several | - | - | -
Guanosine transport via diffusion (extracellular to periplasm) | Guanosine [extracellular space] ⇌ Guanosine [periplasm] | several | - | - | -
H2O transport via diffusion (extracellular to periplasm) | H2O [extracellular space] ⇌ H2O [periplasm] | several | - | WP_042351810.1 (can also be spontaneous) | -
Hydrogen transport via diffusion (extracellular to periplasm) | H2 [extracellular space] ⇌ H2 [periplasm] | several | - | WP_042351810.1 | -
Proton transport via diffusion (extracellular to periplasm) | H+ [extracellular space] ⇌ H+ [periplasm] | several | - | WP_042351810.1 | -
Hypoxanthine transport via diffusion (extracellular to periplasm) | Hypoxanthine [extracellular space] ⇌ Hypoxanthine [periplasm] | several | - | WP_042351810.1 | -
L-idonate transport via diffusion (extracellular to periplasm) | L-Idonate [extracellular space] ⇌ L-Idonate [periplasm] | several | - | - | -
L-isoleucine transport via diffusion (extracellular to periplasm) | L-Isoleucine [extracellular space] ⇌ L-Isoleucine [periplasm] | several | - | WP_042351810.1 | -
Isethionate transport via diffusion (extracellular to periplasm) | Isethionic acid [extracellular space] ⇌ Isethionic acid [periplasm] | several | - | WP_042351810.1 | -
Potassium transport via diffusion (extracellular to periplasm) | Potassium [extracellular space] ⇌ Potassium [periplasm] | several | - | WP_042351810.1 | -
L-leucine transport via diffusion (extracellular to periplasm) | L-Leucine [extracellular space] ⇌ L-Leucine [periplasm] | several | - | WP_042351810.1 | -
L-lysine transport via diffusion (extracellular to periplasm) | L-Lysine [extracellular space] ⇌ L-Lysine [periplasm] | several | - | WP_042351810.1 | -
D-Malate transport via diffusion (extracellular to periplasm) | D-Malate [extracellular space] ⇌ D-Malate [periplasm] | several | - | - | -
Malate transport via diffusion (extracellular to periplasm) | L-Malate [extracellular space] ⇌ L-Malate [periplasm] | several | - | - | -
Melibiose transport via diffusion (extracellular to periplasm) | Melibiose [extracellular space] ⇌ Melibiose [periplasm] | several | - | - | -
Methanol transport via diffusion (extracellular to periplasm) | Methanol [extracellular space] ⇌ Methanol [periplasm] | several | - | WP_042351810.1 | -
Magnesium (Mg+2) transport via diffusion (extracellular to periplasm) | Magnesium [extracellular space] ⇌ Magnesium [periplasm] | several | - | WP_042351810.1 | -
Manganese (Mn+2) transport via diffusion (extracellular to periplasm) | Mn2+ [extracellular space] ⇌ Mn2+ [periplasm] | several | - | WP_042351810.1 | -
Molybdate transport via diffusion (extracellular to periplasm) | Molybdate [extracellular space] ⇌ Molybdate [periplasm] | several | - | WP_042351810.1 | -
Methanesulfonate transport via diffusion (extracellular to periplasm) | Methanesulfonate [extracellular space] ⇌ Methanesulfonate [periplasm] | several | - | WP_042351810.1 | -
Sodium transport via diffusion (extracellular to periplasm) | Sodium [extracellular space] ⇌ Sodium [periplasm] | several | - | WP_042351810.1 | -
Ammonia transport via diffusion (extracellular to periplasm) | Ammonium [extracellular space] ⇌ Ammonium [periplasm] | several | - | WP_042351810.1 (can also be spontaneous) | -
Nickel transport via diffusion (extracellular to periplasm) | Nickel [extracellular space] ⇌ Nickel [periplasm] | several | - | WP_042351810.1 | -
Nitrite transport via diffusion (extracellular to periplasm) | Nitrite [extracellular space] ⇌ Nitrite [periplasm] | several | - | WP_042351810.1 | -
Nitrate transport via diffusion (extracellular to periplasm) | Nitrate [extracellular space] ⇌ Nitrate [periplasm] | several | - | WP_042351810.1 | -
Octanoate transport via diffusion (extracellular to periplasm) | Octanoate (n-C8:0) [extracellular space] ⇌ Octanoate (n-C8:0) [periplasm] | several | - | - | -
Orotate transport via diffusion (extracellular to periplasm) | Orotate [extracellular space] ⇌ Orotate [periplasm] | several | - | - | -
Phosphate transport via diffusion (extracellular to periplasm) | Phosphate [extracellular space] ⇌ Phosphate [periplasm] | several | - | WP_042351810.1 | -
Pantothenate transport via diffusion (extracellular to periplasm) | (R)-Pantothenate [extracellular space] ⇌ (R)-Pantothenate [periplasm] | several | - | - | -
Propionate transport via diffusion | Propionate (n-C3:0) [extracellular space] ⇌ Propionate (n-C3:0) [periplasm] | several | - | WP_042351810.1 | -
L-Prolinylglycine transport via diffusion (extracellular to periplasm) | L-Prolinylglycine [extracellular space] ⇌ L-Prolinylglycine [periplasm] | several | - | - | -
Putrescine transport via diffusion (extracellular to periplasm) | Putrescine [extracellular space] ⇌ Putrescine [periplasm] | several | - | - | -
Pyruvate transport via diffusion (extracellular to periplasm) | Pyruvate [extracellular space] ⇌ Pyruvate [periplasm] | several | - | WP_042351810.1 | -
Raffinose transport transport via diffusion extracellular to periplasm | Raffinose [extracellular space] ⇌ Raffinose [periplasm] | several | - | - | -
Ribose transport via diffusion (extracellular to periplasm) | D-Ribose [extracellular space] ⇌ D-Ribose [periplasm] | several | - | - | -
L-serine transport via diffusion (extracellular to periplasm) | L-Serine [extracellular space] ⇌ L-Serine [periplasm] | several | - | - | -
Shikimate transport via diffusion (extracellular to periplasm) | Shikimate [extracellular space] ⇌ Shikimate [periplasm] | several | - | - | -
Sulfite transport via diffusion (extracellular to periplasm) | Sulfite [extracellular space] ⇌ Sulfite [periplasm] | several | - | WP_042351810.1 | -
Sulfate transport via diffusion (extracellular to periplasm) | Sulfate [extracellular space] ⇌ Sulfate [periplasm] | several | - | WP_042351810.1 | -
Spermidine transport via diffusion (extracellular to periplasm) | Spermidine [extracellular space] ⇌ Spermidine [periplasm] | several | - | - | -
Sulfoaceate transport via diffusion (extracellular to periplasm) | Sulfoacetate [extracellular space] ⇌ Sulfoacetate [periplasm] | several | - | WP_042351810.1 | -
Tartrate transport via diffusion (extracellular to periplasm) | L-tartrate [extracellular space] ⇌ L-tartrate [periplasm] | several | - | - | -
Taurine transport via diffusion (extracellular to periplasm) | Taurine [extracellular space] ⇌ Taurine [periplasm] | several | - | WP_042351810.1 | -
L-threonine transport via diffusion (extracellular to periplasm) | L-Threonine [extracellular space] ⇌ L-Threonine [periplasm] | several | - | - | -
Thiosulfate transport via diffusion (extracellular to periplasm) | Thiosulfate [extracellular space] ⇌ Thiosulfate [periplasm] | several | - | WP_042351810.1 | -
L-valine transport via diffusion (extracellular to periplasm) | L-Valine [extracellular space] ⇌ L-Valine [periplasm] | several | - | WP_042351810.1 | -
Zinc (Zn+2) transport via diffusion (extracellular to periplasm) | Zinc [extracellular space] ⇌ Zinc [periplasm] | several | - | WP_042351810.1 | -

Subsystem: Transport, Outer Membrane Porin